MCF7_ecModel (SysBioChalmers/EnzymeConstrained_humanModels): Reactions with no subsystem (part 22 of 32)
Organism: Homo sapiens
8118 reactions and 1753 genes.

- pmet_HMR_6559 [cytosol] + 3.20513e-07 prot_Q9BRC7 [extracellular] -> 1,2-diacylglycerol-LD-TAG pool [cytosol] + D-myo-inositol-1,4,5-trisphosphate [cytosol]. (No3), encoded by PLCD4.
- 3.20513e-07 prot_Q9BRC7 [extracellular] + pmet_HMR_8822 [cytosol] -> 1,2-diacylglycerol-LD-TAG pool [cytosol] + 1D-myo-inositol-1,4-bisphosphate [cytosol]. (No3), encoded by PLCD4.
- 3.20513e-07 prot_Q9BRC7 [extracellular] + pmet_HMR_8832 [cytosol] -> 1,2-diacylglycerol-LD-TAG pool [cytosol] + inositol-1-phosphate [cytosol]. (No3), encoded by PLCD4.
- -> prot_Q9BRR6 in the extracellular. prot_Q9BRR6_exchange, encoded by ADPGK.
- pmet_HMR_4394 [cytosol] + 2.39464e-06 prot_Q9BRR6 [extracellular] -> ADP [cytosol] + glucose-6-phosphate [cytosol]. (No2), encoded by ADPGK.
- -> prot_Q9BRS2 in the extracellular. prot_Q9BRS2_exchange, encoded by RIOK1.
- pmet_HMR_9577 [cytosol] + 1.73611 prot_Q9BRS2 [extracellular] -> ADP [cytosol] + phosphoprotein [cytosol]. (No126), encoded by RIOK1.
- -> prot_Q9BSD7 in the extracellular. prot_Q9BSD7_exchange, encoded by NTPCR.
- -> prot_Q9BT40 in the extracellular. prot_Q9BT40_exchange, encoded by INPP5K.
- pmet_HMR_6560 [cytosol] + 9.6848e-07 prot_Q9BT40 [extracellular] -> 1D-myo-inositol-1,4-bisphosphate [cytosol] + Pi [cytosol]. (No2), encoded by INPP5K.
- 9.6848e-07 prot_Q9BT40 [extracellular] + pmet_HMR_6565 [cytosol] -> 1D-myo-inositol-1,3,4-trisphosphate [cytosol] + Pi [cytosol]. (No2), encoded by INPP5K.
- -> prot_Q9BT43 in the extracellular. prot_Q9BT43_exchange, encoded by POLR3GL.
- pmet_HMR_7161 [cytosol] + 9.27644e-07 prot_Q9BT43 [extracellular] -> PPi [cytosol] + RNA [cytosol]. (No18), encoded by POLR3GL.
- -> prot_Q9BTU6 in the extracellular. prot_Q9BTU6_exchange, encoded by PI4K2A.
- pmet_HMR_6546 [cytosol] + 0.000100281 prot_Q9BTU6 [extracellular] -> 1-phosphatidyl-1D-myo-inositol-4-phosphate [cytosol] + ADP [cytosol]. (No3), encoded by PI4K2A.
- -> prot_Q9BTY2 in the extracellular. prot_Q9BTY2_exchange, encoded by FUCA2.
- pmet_HMR_7580 + 1.62443e-05 prot_Q9BTY2 -> 6-deoxy-L-galactose + de-Fuc form of PA6 in the extracellular. (No1), encoded by FUCA2.
- 1.62443e-05 prot_Q9BTY2 + pmet_HMR_7373 -> 6-deoxy-L-galactose + keratan sulfate I, degradation product 1 in the extracellular. (No1), encoded by FUCA2.
- -> prot_Q9BTZ2 in the extracellular. prot_Q9BTZ2_exchange, encoded by DHRS4.
- pmet_HMR_1100 [cytosol] + 1.12918e-06 prot_Q9BTZ2 [extracellular] -> 12-keto-LTB4 [cytosol] + H+ [cytosol] + NADH [cytosol]. (No1), encoded by DHRS4.
- 1.55183e-06 prot_Q9BTZ2 [extracellular] + pmet_HMR_1231 [cytosol] -> 10,11-dihydro-LTB4 [cytosol] + NADP+ [cytosol]. (No1), encoded by DHRS4.
- 1.14312e-06 prot_Q9BTZ2 [extracellular] + pmet_HMR_1244 [cytosol] -> 20-COOH-LTB4 [cytosol] + H+ [cytosol] + NADPH [cytosol]. (No1), encoded by DHRS4.
- 1.14312e-06 prot_Q9BTZ2 [extracellular] + pmet_HMR_1245 [mitochondria] -> 20-COOH-LTB4 [mitochondria] + H+ [mitochondria] + NADPH [mitochondria]. (No1), encoded by DHRS4.
- 1.14312e-06 prot_Q9BTZ2 [extracellular] + pmet_HMR_1327 [cytosol] -> H+ [cytosol] + NADPH [cytosol] + prostaglandin E2 [cytosol]. (No1), encoded by DHRS4.
- -> prot_Q9BUB5 in the extracellular. prot_Q9BUB5_exchange, encoded by MKNK1.
- pmet_HMR_9577 [cytosol] + 1.73611 prot_Q9BUB5 [extracellular] -> ADP [cytosol] + phosphoprotein [cytosol]. (No46), encoded by MKNK1.
- -> prot_Q9BUI4 in the extracellular. prot_Q9BUI4_exchange, encoded by POLR3C.
- pmet_HMR_7161 [cytosol] + 9.27644e-07 prot_Q9BUI4 [extracellular] -> PPi [cytosol] + RNA [cytosol]. (No35), encoded by POLR3C.
- -> prot_Q9BUM1 in the extracellular. prot_Q9BUM1_exchange, encoded by G6PC3.
- -> prot_Q9BUQ8 in the extracellular. prot_Q9BUQ8_exchange, encoded by DDX23.
- pmet_HMR_6916 [mitochondria] + 1.25125e-05 prot_Q9BUQ8 [extracellular] -> ATP [mitochondria] + 4 H+ [mitochondria] + H2O [mitochondria]. (No125), encoded by DDX23.
- -> prot_Q9BUT1 in the extracellular. prot_Q9BUT1_exchange, encoded by BDH2.
- pmet_HMR_4461 [mitochondria] + 2.00997e-07 prot_Q9BUT1 [extracellular] -> acetoacetate [mitochondria] + H+ [mitochondria] + NADH [mitochondria]. (No2), encoded by BDH2.
- 3.75375e-07 prot_Q9BUT1 [extracellular] + pmet_HMR_4461_REV [mitochondria] -> (R)-3-hydroxybutanoate [mitochondria] + NAD+ [mitochondria]. (reversible) (No2), encoded by BDH2.
- -> prot_Q9BV20 in the extracellular. prot_Q9BV20_exchange, encoded by MRI1.
- -> prot_Q9BV23 in the extracellular. prot_Q9BV23_exchange, encoded by ABHD6.
- pmet_HMR_0679 [cytosol] + 0.000245821 prot_Q9BV23 [extracellular] -> fatty acid-LD-TG1 pool [cytosol] + glycerol [cytosol]. (No3), encoded by ABHD6.
- 0.000245821 prot_Q9BV23 [extracellular] + pmet_HMR_0681 [cytosol] -> fatty acid-LD-PE pool [cytosol] + glycerol [cytosol]. (No3), encoded by ABHD6.
- 0.000245821 prot_Q9BV23 [extracellular] + pmet_HMR_0684 [cytosol] -> fatty acid-LD-SM pool [cytosol] + glycerol [cytosol]. (No3), encoded by ABHD6.
- -> prot_Q9BV57 in the extracellular. prot_Q9BV57_exchange, encoded by ADI1.
- -> prot_Q9BV79 in the extracellular. prot_Q9BV79_exchange, encoded by MECR.
- pmet_HMR_4591 [cytosol] + 7.80056e-07 prot_Q9BV79 [extracellular] -> H+ [cytosol] + L-xylulose [cytosol] + NADH [cytosol]. (No2), encoded by MECR.
- 0.00162443 prot_Q9BV79 [extracellular] + pmet_HMR_2155 [cytosol] -> butyryl-[ACP] [cytosol] + NADP+ [cytosol]. (No2), encoded by MECR.
- -> prot_Q9BVG9 in the extracellular. prot_Q9BVG9_exchange, encoded by PTDSS2.
- -> prot_Q9BVJ7 in the extracellular. prot_Q9BVJ7_exchange, encoded by DUSP23.
- pmet_HMR_7618 [cytosol] + 1.07666e-06 prot_Q9BVJ7 [extracellular] -> L-tyrosine [cytosol] + Pi [cytosol]. (No44), encoded by DUSP23.
- 1.07666e-06 prot_Q9BVJ7 [extracellular] + pmet_HMR_9578 [cytosol] -> [protein] [cytosol] + Pi [cytosol]. (No43), encoded by DUSP23.
- -> prot_Q9BVL2 in the extracellular. prot_Q9BVL2_exchange, encoded by NUP58.
- pmet_HMR_7796 [cytosol] + 7.01459e-10 prot_Q9BVL2 [extracellular] -> UTP [nucleus]. (No18), encoded by NUP58.
- 7.01459e-10 prot_Q9BVL2 [extracellular] + pmet_HMR_7796_REV [nucleus] -> UTP [cytosol]. (reversible) (No18), encoded by NUP58.
- -> prot_Q9BVM4 in the extracellular. prot_Q9BVM4_exchange, encoded by GGACT.
- pmet_HMR_4708 [cytosol] + 1.51791e-05 prot_Q9BVM4 [extracellular] -> 5-oxoproline [cytosol] + cysteine [cytosol]. (No2), encoded by GGACT.
- 1.51791e-05 prot_Q9BVM4 [extracellular] + pmet_HMR_8770 [extracellular] -> 5-oxoproline [cytosol] + alanine [cytosol]. (No2), encoded by GGACT.
- -> prot_Q9BVS4 in the extracellular. prot_Q9BVS4_exchange, encoded by RIOK2.
- pmet_HMR_9577 [cytosol] + 1.73611 prot_Q9BVS4 [extracellular] -> ADP [cytosol] + phosphoprotein [cytosol]. (No21), encoded by RIOK2.
- -> prot_Q9BW27 in the extracellular. prot_Q9BW27_exchange, encoded by NUP85.
- pmet_HMR_7796 [cytosol] + 7.01459e-10 prot_Q9BW27 [extracellular] -> UTP [nucleus]. (No13), encoded by NUP85.
- 7.01459e-10 prot_Q9BW27 [extracellular] + pmet_HMR_7796_REV [nucleus] -> UTP [cytosol]. (reversible) (No13), encoded by NUP85.
- -> prot_Q9BW60 in the extracellular. prot_Q9BW60_exchange, encoded by ELOVL1.
- pmet_HMR_5338 [cytosol] + 7.21501e-06 prot_Q9BW60 [extracellular] -> CoA [cytosol] + N-acetyl-S-[2-carboxy-1-(1H-imidazol-4-yl)ethyl]-L-cysteine [cytosol]. (No2), encoded by ELOVL1.
- 0.000102881 prot_Q9BW60 [extracellular] + pmet_HMR_2305 [cytosol] -> 3-oxo-11-cis-eicosenoyl-CoA [cytosol] + CO2 [cytosol] + CoA [cytosol]. (No2), encoded by ELOVL1.
- 0.000102881 prot_Q9BW60 [extracellular] + pmet_HMR_2315 [cytosol] -> 3-oxo-13cis-docosenoyl-CoA [cytosol] + CO2 [cytosol] + CoA [cytosol]. (No2), encoded by ELOVL1.
- 0.000102881 prot_Q9BW60 [extracellular] + pmet_HMR_2324 [cytosol] -> 3-oxo-cis-15-tetracosaenoyl-CoA [cytosol] + CO2 [cytosol] + CoA [cytosol]. (No2), encoded by ELOVL1.
- 0.000102881 prot_Q9BW60 [extracellular] + pmet_HMR_2332 [cytosol] -> 3-oxo-hexacosenoyl-CoA [cytosol] + CO2 [cytosol] + CoA [cytosol]. (No2), encoded by ELOVL1.
- 0.000102881 prot_Q9BW60 [extracellular] + pmet_HMR_2342 [cytosol] -> 3-oxo-13-cis-eicosenoyl-CoA [cytosol] + CO2 [cytosol] + CoA [cytosol]. (No2), encoded by ELOVL1.
- 0.000102881 prot_Q9BW60 [extracellular] + pmet_HMR_2347 [cytosol] -> 3-oxo-9-cis-eicosenoyl-CoA [cytosol] + CO2 [cytosol] + CoA [cytosol]. (No2), encoded by ELOVL1.
- 0.000102881 prot_Q9BW60 [extracellular] + pmet_HMR_2353 [cytosol] -> 3-oxo-11cis-docosenoyl-CoA [cytosol] + CO2 [cytosol] + CoA [cytosol]. (No2), encoded by ELOVL1.
- 0.000102881 prot_Q9BW60 [extracellular] + pmet_HMR_2361 [cytosol] -> 3-oxo-eicosadienoyl-CoA [cytosol] + CO2 [cytosol] + CoA [cytosol]. (No2), encoded by ELOVL1.
- 0.000102881 prot_Q9BW60 [extracellular] + pmet_HMR_2190 [cytosol] -> 3-oxooctadecanoyl-CoA [cytosol] + CO2 [cytosol] + CoA [cytosol]. (No2), encoded by ELOVL1.
- 0.000102881 prot_Q9BW60 [extracellular] + pmet_HMR_2201 [cytosol] -> 3-oxoeicosanoyl-CoA [cytosol] + CO2 [cytosol] + CoA [cytosol]. (No2), encoded by ELOVL1.
- 0.000102881 prot_Q9BW60 [extracellular] + pmet_HMR_2205 [cytosol] -> 3-oxodocosanoyl-CoA [cytosol] + CO2 [cytosol] + CoA [cytosol]. (No2), encoded by ELOVL1.
- 0.000102881 prot_Q9BW60 [extracellular] + pmet_HMR_2211 [cytosol] -> 3-oxotetracosanoyl-CoA [cytosol] + CO2 [cytosol] + CoA [cytosol]. (No2), encoded by ELOVL1.
- 0.000102881 prot_Q9BW60 [extracellular] + pmet_HMR_2215 [cytosol] -> 3-oxohexacosanoyl-CoA [cytosol] + CO2 [cytosol] + CoA [cytosol]. (No2), encoded by ELOVL1.
- 0.000102881 prot_Q9BW60 [extracellular] + pmet_HMR_2259 [cytosol] -> 3-oxononadecanoyl-CoA [cytosol] + CO2 [cytosol] + CoA [cytosol]. (No2), encoded by ELOVL1.
- 0.000102881 prot_Q9BW60 [extracellular] + pmet_HMR_2263 [cytosol] -> 3-oxoheneicosanoyl-CoA [cytosol] + CO2 [cytosol] + CoA [cytosol]. (No2), encoded by ELOVL1.
- 0.000102881 prot_Q9BW60 [extracellular] + pmet_HMR_2267 [cytosol] -> 3-oxotricosanoyl-CoA [cytosol] + CO2 [cytosol] + CoA [cytosol]. (No2), encoded by ELOVL1.
- 0.000102881 prot_Q9BW60 [extracellular] + pmet_HMR_2475 [cytosol] -> 3-keto-eicosa-8,11,14,17-all-cis-tetraenoyl-CoA [cytosol] + CO2 [cytosol] + CoA [cytosol]. (No2), encoded by ELOVL1.
- 0.000102881 prot_Q9BW60 [extracellular] + pmet_HMR_2486 [cytosol] -> 3-oxo-docosa-7,10,13,16,19-all-cis-pentaenoyl-CoA [cytosol] + CO2 [cytosol] + CoA [cytosol]. (No2), encoded by ELOVL1.
- 0.000102881 prot_Q9BW60 [extracellular] + pmet_HMR_2497 [cytosol] -> 3-oxo-tetracosa-9,12,15,18,21-all-cis-pentaenoyl-CoA [cytosol] + CO2 [cytosol] + CoA [cytosol]. (No2), encoded by ELOVL1.
- 0.000102881 prot_Q9BW60 [extracellular] + pmet_HMR_2515 [cytosol] -> 3-oxo-docosa-10,13,16,19-all-cis-tetraenoyl-CoA [cytosol] + CO2 [cytosol] + CoA [cytosol]. (No2), encoded by ELOVL1.
- 0.000102881 prot_Q9BW60 [extracellular] + pmet_HMR_2522 [cytosol] -> 3-oxo-tetracosa-12,15,18,21-all-cis-tetraenoyl-CoA [cytosol] + CO2 [cytosol] + CoA [cytosol]. (No2), encoded by ELOVL1.
- 0.000102881 prot_Q9BW60 [extracellular] + pmet_HMR_2530 [cytosol] -> 3-oxoeicosa-cis,cis,cis-11,14,17-trienoyl-CoA [cytosol] + CO2 [cytosol] + CoA [cytosol]. (No2), encoded by ELOVL1.
- 0.000102881 prot_Q9BW60 [extracellular] + pmet_HMR_2540 [cytosol] -> 3-oxo-docosa-13,16,19-all-cis-trienoyl-CoA [cytosol] + CO2 [cytosol] + CoA [cytosol]. (No2), encoded by ELOVL1.
- 0.000102881 prot_Q9BW60 [extracellular] + pmet_HMR_2371 [cytosol] -> 3-oxo-dihomo-gamma-linolenoyl-CoA [cytosol] + CO2 [cytosol] + CoA [cytosol]. (No2), encoded by ELOVL1.
- 0.000102881 prot_Q9BW60 [extracellular] + pmet_HMR_2395 [cytosol] -> 3-oxo-tetracosa-9,12,15,18-all-cis-tetraenoyl-CoA [cytosol] + CO2 [cytosol] + CoA [cytosol]. (No2), encoded by ELOVL1.
- 0.000102881 prot_Q9BW60 [extracellular] + pmet_HMR_2415 [cytosol] -> 3-oxo-docosa-cis,cis,cis-10,13,16-trienoyl-CoA [cytosol] + CO2 [cytosol] + CoA [cytosol]. (No2), encoded by ELOVL1.
- 0.000102881 prot_Q9BW60 [extracellular] + pmet_HMR_2423 [cytosol] -> 3-oxoeicosa-cis,cis-11,14-dienoyl-CoA [cytosol] + CO2 [cytosol] + CoA [cytosol]. (No2), encoded by ELOVL1.
- 0.000102881 prot_Q9BW60 [extracellular] + pmet_HMR_2433 [cytosol] -> 3-oxodocasa-cis,cis-13,16-dienoyl-CoA [cytosol] + CO2 [cytosol] + CoA [cytosol]. (No2), encoded by ELOVL1.
- -> prot_Q9BW62 in the extracellular. prot_Q9BW62_exchange, encoded by KATNAL1.
- pmet_HMR_6916 [mitochondria] + 2.13675e-05 prot_Q9BW62 [extracellular] -> ATP [mitochondria] + 4 H+ [mitochondria] + H2O [mitochondria]. (No37), encoded by KATNAL1.
- -> prot_Q9BW72 in the extracellular. prot_Q9BW72_exchange, encoded by HIGD2A.
- pmet_HMR_2309 [cytosol] + 6.61376e-11 prot_Q9BW72 [extracellular] -> H2O [cytosol] + trans,cis-2,11-eicosadienoyl-CoA [cytosol]. (No2), encoded by HIGD2A.
- 6.61376e-11 prot_Q9BW72 [extracellular] + pmet_HMR_2319 [cytosol] -> H2O [cytosol] + trans,cis-2,13-docosadienoyl-CoA [cytosol]. (No2), encoded by HIGD2A.
- 6.61376e-11 prot_Q9BW72 [extracellular] + pmet_HMR_2328 [cytosol] -> H2O [cytosol] + trans,cis-2,15-tetracosadienoyl-CoA [cytosol]. (No2), encoded by HIGD2A.
- 6.61376e-11 prot_Q9BW72 [extracellular] + pmet_HMR_2336 [cytosol] -> H2O [cytosol] + trans,cis-2,17-hexacosadienoyl-CoA [cytosol]. (No2), encoded by HIGD2A.
- 6.61376e-11 prot_Q9BW72 [extracellular] + pmet_HMR_2344 [cytosol] -> H2O [cytosol] + trans,cis-2,13-eicosadienoyl-CoA [cytosol]. (No2), encoded by HIGD2A.
- 6.61376e-11 prot_Q9BW72 [extracellular] + pmet_HMR_2349 [cytosol] -> H2O [cytosol] + trans,cis-2,9-eicosadienoyl-CoA [cytosol]. (No2), encoded by HIGD2A.
- 6.61376e-11 prot_Q9BW72 [extracellular] + pmet_HMR_2355 [cytosol] -> H2O [cytosol] + trans,cis-2,11-docosadienoyl-CoA [cytosol]. (No2), encoded by HIGD2A.
- 6.61376e-11 prot_Q9BW72 [extracellular] + pmet_HMR_2363 [cytosol] -> H2O [cytosol] + trans,cis-2,8,11-eicosatrienoyl-CoA [cytosol]. (No2), encoded by HIGD2A.
- 6.61376e-11 prot_Q9BW72 [extracellular] + pmet_HMR_2193 [cytosol] -> (2E)-octadecenoyl-CoA [cytosol] + H2O [cytosol]. (No2), encoded by HIGD2A.
- 6.61376e-11 prot_Q9BW72 [extracellular] + pmet_HMR_2203 [cytosol] -> (2E)-eicosenoyl-CoA [cytosol] + H2O [cytosol]. (No2), encoded by HIGD2A.
- 6.61376e-11 prot_Q9BW72 [extracellular] + pmet_HMR_2209 [cytosol] -> (2E)-docosenoyl-CoA [cytosol] + H2O [cytosol]. (No2), encoded by HIGD2A.
- 6.61376e-11 prot_Q9BW72 [extracellular] + pmet_HMR_2213 [cytosol] -> (2E)-tetracosenoyl-CoA [cytosol] + H2O [cytosol]. (No2), encoded by HIGD2A.
- 6.61376e-11 prot_Q9BW72 [extracellular] + pmet_HMR_2218 [cytosol] -> (2E)-hexacosenoyl-CoA [cytosol] + H2O [cytosol]. (No2), encoded by HIGD2A.
- 6.61376e-11 prot_Q9BW72 [extracellular] + pmet_HMR_2261 [cytosol] -> (2E)-nonadecenoyl-CoA [cytosol] + H2O [cytosol]. (No2), encoded by HIGD2A.
- 6.61376e-11 prot_Q9BW72 [extracellular] + pmet_HMR_2265 [cytosol] -> (2E)-heneicosenoyl-CoA [cytosol] + H2O [cytosol]. (No2), encoded by HIGD2A.
- 6.61376e-11 prot_Q9BW72 [extracellular] + pmet_HMR_2269 [cytosol] -> (2E)-tricosenoyl-CoA [cytosol] + H2O [cytosol]. (No2), encoded by HIGD2A.
- 6.61376e-11 prot_Q9BW72 [extracellular] + pmet_HMR_2480 [cytosol] -> eicosa-(2E,8Z,11Z,14Z,17Z)-pentaenoyl-CoA [cytosol] + H2O [cytosol]. (No2), encoded by HIGD2A.
- 6.61376e-11 prot_Q9BW72 [extracellular] + pmet_HMR_2491 [cytosol] -> 2-trans-7,10,13,16,19-all-cis-docosahexaenoyl-CoA [cytosol] + H2O [cytosol]. (No2), encoded by HIGD2A.
- 6.61376e-11 prot_Q9BW72 [extracellular] + pmet_HMR_2501 [cytosol] -> 2-trans-9,12,15,18,21-all-cis-tetracosahexaenoyl-CoA [cytosol] + H2O [cytosol]. (No2), encoded by HIGD2A.
- 6.61376e-11 prot_Q9BW72 [extracellular] + pmet_HMR_2518 [cytosol] -> H2O [cytosol] + trans,cis,cis,cis,cis-2,10,13,16,19-docosapentaenoyl-CoA [cytosol]. (No2), encoded by HIGD2A.
- 6.61376e-11 prot_Q9BW72 [extracellular] + pmet_HMR_2526 [cytosol] -> H2O [cytosol] + trans,cis,cis,cis,cis-2,12,15,18,21-tetracosapentaenoyl-CoA [cytosol]. (No2), encoded by HIGD2A.
- 6.61376e-11 prot_Q9BW72 [extracellular] + pmet_HMR_2535 [cytosol] -> H2O [cytosol] + trans,cis,cis,cis-2,11,14,17-eicosatetraenoyl-CoA [cytosol]. (No2), encoded by HIGD2A.
- 6.61376e-11 prot_Q9BW72 [extracellular] + pmet_HMR_2542 [cytosol] -> H2O [cytosol] + trans,cis,cis,cis-2,13,16,19-docosatetraenoyl-CoA [cytosol]. (No2), encoded by HIGD2A.
- 6.61376e-11 prot_Q9BW72 [extracellular] + pmet_HMR_2399 [cytosol] -> 2-trans-9,12,15,18-all-cis-tetracosapentaenoyl-CoA [cytosol] + H2O [cytosol]. (No2), encoded by HIGD2A.
- 6.61376e-11 prot_Q9BW72 [extracellular] + pmet_HMR_2419 [cytosol] -> H2O [cytosol] + trans,cis,cis,cis-2,10,13,16-docosatetraenoyl-CoA [cytosol]. (No2), encoded by HIGD2A.
- 6.61376e-11 prot_Q9BW72 [extracellular] + pmet_HMR_2428 [cytosol] -> H2O [cytosol] + trans,cis,cis-2,11,14-eicosatrienoyl-CoA [cytosol]. (No2), encoded by HIGD2A.
- 6.61376e-11 prot_Q9BW72 [extracellular] + pmet_HMR_2435 [cytosol] -> H2O [cytosol] + trans,cis,cis-2,13,16-docasatrienoyl-CoA [cytosol]. (No2), encoded by HIGD2A.
- -> prot_Q9BW91 in the extracellular. prot_Q9BW91_exchange, encoded by NUDT9.
- pmet_HMR_7144 [cytosol] + 7.93651e-06 prot_Q9BW91 [extracellular] -> AMP [cytosol] + ribose-5-phosphate [cytosol]. (No3), encoded by NUDT9.
- 3.0525e-05 prot_Q9BW91 [extracellular] + pmet_HMR_8443 [cytosol] -> AMP [cytosol] + glucose-1-phosphate [cytosol]. (No3), encoded by NUDT9.
- -> prot_Q9BW92 in the extracellular. prot_Q9BW92_exchange, encoded by TARS2.
- pmet_HMR_5148 [cytosol] + 3.08642e-06 prot_Q9BW92 [extracellular] -> AMP [cytosol] + L-threonyl-tRNA(thr) [cytosol] + PPi [cytosol]. (No2), encoded by TARS2.
- -> prot_Q9BWD1 in the extracellular. prot_Q9BWD1_exchange, encoded by ACAT2.
- -> prot_Q9BWT3 in the extracellular. prot_Q9BWT3_exchange, encoded by PAPOLG.
- pmet_HMR_7161 [cytosol] + 0.000515464 prot_Q9BWT3 [extracellular] -> PPi [cytosol] + RNA [cytosol]. (No17), encoded by PAPOLG.
- -> prot_Q9BWU1 in the extracellular. prot_Q9BWU1_exchange, encoded by CDK19.
- pmet_HMR_9577 [cytosol] + 0.000992063 prot_Q9BWU1 [extracellular] -> ADP [cytosol] + phosphoprotein [cytosol]. (No191), encoded by CDK19.
- -> prot_Q9BX63 in the extracellular. prot_Q9BX63_exchange, encoded by BRIP1.
- pmet_HMR_6916 [mitochondria] + 1.25125e-05 prot_Q9BX63 [extracellular] -> ATP [mitochondria] + 4 H+ [mitochondria] + H2O [mitochondria]. (No80), encoded by BRIP1.
- -> prot_Q9BX95 in the extracellular. prot_Q9BX95_exchange, encoded by SGPP1.
- pmet_HMR_6545 [cytosol] + 2.86074e-07 prot_Q9BX95 [extracellular] -> 1-phosphatidyl-1D-myo-inositol-3-phosphate [cytosol] + Pi [cytosol]. (No10), encoded by SGPP1.
- 2.86074e-07 prot_Q9BX95 [extracellular] + pmet_HMR_6547 [cytosol] -> PI pool [cytosol] + Pi [cytosol]. (No10), encoded by SGPP1.
- 2.86074e-07 prot_Q9BX95 [extracellular] + pmet_HMR_6557 [cytosol] -> 1-phosphatidyl-1D-myo-inositol-3,4-bisphosphate [cytosol] + Pi [cytosol]. (No10), encoded by SGPP1.
- 2.86074e-07 prot_Q9BX95 [extracellular] + pmet_HMR_6591 [cytosol] -> 1-phosphatidyl-1D-myo-inositol-5-phosphate [cytosol] + Pi [cytosol]. (No10), encoded by SGPP1.
- -> prot_Q9BXA6 in the extracellular. prot_Q9BXA6_exchange, encoded by TSSK6.
- pmet_HMR_9577 [cytosol] + 1.73611 prot_Q9BXA6 [extracellular] -> ADP [cytosol] + phosphoprotein [cytosol]. (No250), encoded by TSSK6.
- -> prot_Q9BXM7 in the extracellular. prot_Q9BXM7_exchange, encoded by PINK1.
- pmet_HMR_9577 [cytosol] + 1.73611 prot_Q9BXM7 [extracellular] -> ADP [cytosol] + phosphoprotein [cytosol]. (No198), encoded by PINK1.
- -> prot_Q9BY32 in the extracellular. prot_Q9BY32_exchange, encoded by ITPA.
- 4.2735e-07 prot_Q9BY32 [extracellular] + pmet_HMR_4643 [mitochondria] -> dUMP [mitochondria] + PPi [mitochondria]. (No1), encoded by ITPA.
- -> prot_Q9BY43 in the extracellular. prot_Q9BY43_exchange, encoded by CHMP4A.
- pmet_HMR_7618 [cytosol] + 2.86074e-07 prot_Q9BY43 [extracellular] -> L-tyrosine [cytosol] + Pi [cytosol]. (No57), encoded by PTPN1.
- -> prot_Q9BY49 in the extracellular. prot_Q9BY49_exchange, encoded by PECR.
- pmet_HMR_4591 [cytosol] + 8.76271e-05 prot_Q9BY49 [extracellular] -> H+ [cytosol] + L-xylulose [cytosol] + NADH [cytosol]. (No1), encoded by PECR.
- 8.76271e-05 prot_Q9BY49 [extracellular] + pmet_HMR_2155 [cytosol] -> butyryl-[ACP] [cytosol] + NADP+ [cytosol]. (No1), encoded by PECR.
- -> prot_Q9BY50 in the extracellular. prot_Q9BY50_exchange, encoded by SEC11C.
- pmet_HMR_6978 [cytosol] + 6.6454e-07 prot_Q9BY50 [extracellular] -> 2 H+ [cytosol] + N6,N6,N6-trimethyl-L-lysine [cytosol]. (No5), encoded by SEC11C.
- -> prot_Q9BY64 in the extracellular. prot_Q9BY64_exchange, encoded by UGT2B28.
- pmet_HMR_7987 [endoplasmic reticulum] + 1.93992e-07 prot_Q9BY64 [extracellular] -> 5alpha-dihydrotestosterone-glucuronide [endoplasmic reticulum] + UDP [endoplasmic reticulum]. (No1), encoded by UGT2B28.
- -> prot_Q9BY76 in the extracellular. prot_Q9BY76_exchange, encoded by ANGPTL4.
- pmet_HMR_0030 [cytosol] + 6.61376e-11 prot_Q9BY76 [extracellular] -> activation-ppara [nucleus]. (No18), encoded by ANGPTL4.
- -> prot_Q9BY84 in the extracellular. prot_Q9BY84_exchange, encoded by DUSP16.
- pmet_HMR_7618 [cytosol] + 1.07666e-06 prot_Q9BY84 [extracellular] -> L-tyrosine [cytosol] + Pi [cytosol]. (No18), encoded by DUSP16.
- 1.07666e-06 prot_Q9BY84 [extracellular] + pmet_HMR_9578 [cytosol] -> [protein] [cytosol] + Pi [cytosol]. (No18), encoded by DUSP16.
- -> prot_Q9BYW2 in the extracellular. prot_Q9BYW2_exchange, encoded by SETD2.
- pmet_HMR_6975 [cytosol] + 0.0455373 prot_Q9BYW2 [extracellular] -> N6-methyl-L-lysine [cytosol] + SAH [cytosol]. (No21), encoded by SETD2.
- 0.0455373 prot_Q9BYW2 [extracellular] + pmet_HMR_6976 [cytosol] -> N6,N6-dimethyl-L-lysine [cytosol] + SAH [cytosol]. (No21), encoded by SETD2.
- 0.0455373 prot_Q9BYW2 [extracellular] + pmet_HMR_6977 [cytosol] -> N6,N6,N6-trimethyl-L-lysine [cytosol] + SAH [cytosol]. (No21), encoded by SETD2.
- -> prot_Q9BYX4 in the extracellular. prot_Q9BYX4_exchange, encoded by IFIH1.
- pmet_HMR_6916 [mitochondria] + 1.25125e-05 prot_Q9BYX4 [extracellular] -> ATP [mitochondria] + 4 H+ [mitochondria] + H2O [mitochondria]. (No56), encoded by IFIH1.
- -> prot_Q9BZ23 in the extracellular. prot_Q9BZ23_exchange, encoded by PANK2.
- pmet_HMR_4714 [cytosol] + 0.000131027 prot_Q9BZ23 [extracellular] -> ADP [cytosol] + phosphopantetheine [cytosol]. (No2), encoded by PANK2.
- 0.000131027 prot_Q9BZ23 [extracellular] + pmet_HMR_4715 [mitochondria] -> ADP [mitochondria] + phosphopantetheine [mitochondria]. (No2), encoded by PANK2.
- 0.000131027 prot_Q9BZ23 [extracellular] + pmet_HMR_4718 [cytosol] -> ADP [cytosol] + D-4-phosphopantothenate [cytosol]. (No2), encoded by PANK2.
- 1.09273 prot_Q9BZ23 [extracellular] + pmet_HMR_4730 [cytosol] -> ATP [cytosol] + N-pantothenoylcysteine [cytosol]. (No2), encoded by PANK2.
- 1.09273 prot_Q9BZ23 [extracellular] + pmet_HMR_4731 [mitochondria] -> ATP [mitochondria] + N-pantothenoylcysteine [mitochondria]. (No2), encoded by PANK2.
- 0.000131027 prot_Q9BZ23 [extracellular] + pmet_HMR_4730_REV [cytosol] -> (R)-4-phosphopantothenoyl-cysteine [cytosol] + ADP [cytosol]. (reversible) (No2), encoded by PANK2.
- 0.000131027 prot_Q9BZ23 [extracellular] + pmet_HMR_4731_REV [mitochondria] -> (R)-4-phosphopantothenoyl-cysteine [mitochondria] + ADP [mitochondria]. (reversible) (No2), encoded by PANK2.
- -> prot_Q9BZ95 in the extracellular. prot_Q9BZ95_exchange, encoded by NSD3.
- pmet_HMR_6975 [cytosol] + 0.0455373 prot_Q9BZ95 [extracellular] -> N6-methyl-L-lysine [cytosol] + SAH [cytosol]. (No15), encoded by NSD3.
- 0.0455373 prot_Q9BZ95 [extracellular] + pmet_HMR_6976 [cytosol] -> N6,N6-dimethyl-L-lysine [cytosol] + SAH [cytosol]. (No15), encoded by NSD3.
- 0.0455373 prot_Q9BZ95 [extracellular] + pmet_HMR_6977 [cytosol] -> N6,N6,N6-trimethyl-L-lysine [cytosol] + SAH [cytosol]. (No15), encoded by NSD3.
- -> prot_Q9BZL6 in the extracellular. prot_Q9BZL6_exchange, encoded by PRKD2.
- pmet_HMR_9577 [cytosol] + 2.80584e-05 prot_Q9BZL6 [extracellular] -> ADP [cytosol] + phosphoprotein [cytosol]. (No81), encoded by PRKD2.
- -> prot_Q9BZM1 in the extracellular. prot_Q9BZM1_exchange, encoded by PLA2G12A.
- pmet_HMR_0643 [cytosol] + 1.32749e-08 prot_Q9BZM1 [extracellular] -> 1-acyl-PE pool [cytosol] + fatty acid-LD-PE pool [cytosol]. (No2), encoded by PLA2G12A.
- 1.32749e-08 prot_Q9BZM1 [extracellular] + pmet_HMR_7603 [cytosol] -> 1-(1-alkenyl)-sn-glycero-3-phosphoethanolamine [cytosol] + fatty acid-LD-TG2 pool [cytosol]. (No2), encoded by PLA2G12A.
- 1.32749e-08 prot_Q9BZM1 [extracellular] + pmet_HMR_7615 [cytosol] -> 1-organyl-2-lyso-sn-glycero-3-phosphocholine [cytosol] + fatty acid-LD-TG2 pool [cytosol]. (No2), encoded by PLA2G12A.
- -> prot_Q9BZX2 in the extracellular. prot_Q9BZX2_exchange, encoded by UCK2.
- pmet_HMR_5301 [cytosol] + 8.68056e-05 prot_Q9BZX2 [extracellular] -> GDP [cytosol] + UMP [cytosol]. (No2), encoded by UCK2.
- 8.68056e-05 prot_Q9BZX2 [extracellular] + pmet_HMR_3969 [cytosol] -> IDP [cytosol] + UMP [cytosol]. (No2), encoded by UCK2.
- 8.68056e-05 prot_Q9BZX2 [extracellular] + pmet_HMR_4676 [cytosol] -> CMP [cytosol] + dUDP [cytosol]. (No2), encoded by UCK2.
- 8.68056e-05 prot_Q9BZX2 [extracellular] + pmet_HMR_5299 [cytosol] -> ADP [cytosol] + UMP [cytosol]. (No2), encoded by UCK2.
- 8.68056e-05 prot_Q9BZX2 [extracellular] + pmet_HMR_5352 [cytosol] -> dUDP [cytosol] + UMP [cytosol]. (No2), encoded by UCK2.
- 8.68056e-05 prot_Q9BZX2 [extracellular] + pmet_HMR_4180 [cytosol] -> ADP [cytosol] + CMP [cytosol]. (No2), encoded by UCK2.
- -> prot_Q9C0D9 in the extracellular. prot_Q9C0D9_exchange, encoded by SELENOI.
- pmet_HMR_7599 [cytosol] + 0.00469755 prot_Q9C0D9 [extracellular] -> 1-alkyl-2-acylglycerophosphoethanolamine [cytosol] + CMP [cytosol]. (No2), encoded by SELENOI.
- 0.00469755 prot_Q9C0D9 [extracellular] + pmet_HMR_0614 [cytosol] -> CMP [cytosol] + PE-LD pool [cytosol]. (No2), encoded by SELENOI.
- 0.00469755 prot_Q9C0D9 [extracellular] + pmet_HMR_0615 [cytosol] -> CMP [cytosol] + PE-PS-LD pool [cytosol]. (No2), encoded by SELENOI.
- -> prot_Q9C0I1 in the extracellular. prot_Q9C0I1_exchange, encoded by MTMR12.
- pmet_HMR_6543 [cytosol] + 2.86074e-07 prot_Q9C0I1 [extracellular] -> PI pool [cytosol] + Pi [cytosol]. (No1), encoded by MTMR12.
- -> prot_Q9GZR5 in the extracellular. prot_Q9GZR5_exchange, encoded by ELOVL4.
- pmet_HMR_5338 [cytosol] + 7.21501e-06 prot_Q9GZR5 [extracellular] -> CoA [cytosol] + N-acetyl-S-[2-carboxy-1-(1H-imidazol-4-yl)ethyl]-L-cysteine [cytosol]. (No3), encoded by ELOVL4.
- 0.000102881 prot_Q9GZR5 [extracellular] + pmet_HMR_2305 [cytosol] -> 3-oxo-11-cis-eicosenoyl-CoA [cytosol] + CO2 [cytosol] + CoA [cytosol]. (No3), encoded by ELOVL4.
- 0.000102881 prot_Q9GZR5 [extracellular] + pmet_HMR_2315 [cytosol] -> 3-oxo-13cis-docosenoyl-CoA [cytosol] + CO2 [cytosol] + CoA [cytosol]. (No3), encoded by ELOVL4.
- 0.000102881 prot_Q9GZR5 [extracellular] + pmet_HMR_2324 [cytosol] -> 3-oxo-cis-15-tetracosaenoyl-CoA [cytosol] + CO2 [cytosol] + CoA [cytosol]. (No3), encoded by ELOVL4.
- 0.000102881 prot_Q9GZR5 [extracellular] + pmet_HMR_2332 [cytosol] -> 3-oxo-hexacosenoyl-CoA [cytosol] + CO2 [cytosol] + CoA [cytosol]. (No3), encoded by ELOVL4.
- 0.000102881 prot_Q9GZR5 [extracellular] + pmet_HMR_2342 [cytosol] -> 3-oxo-13-cis-eicosenoyl-CoA [cytosol] + CO2 [cytosol] + CoA [cytosol]. (No3), encoded by ELOVL4.
- 0.000102881 prot_Q9GZR5 [extracellular] + pmet_HMR_2347 [cytosol] -> 3-oxo-9-cis-eicosenoyl-CoA [cytosol] + CO2 [cytosol] + CoA [cytosol]. (No3), encoded by ELOVL4.
- 0.000102881 prot_Q9GZR5 [extracellular] + pmet_HMR_2353 [cytosol] -> 3-oxo-11cis-docosenoyl-CoA [cytosol] + CO2 [cytosol] + CoA [cytosol]. (No3), encoded by ELOVL4.
- 0.000102881 prot_Q9GZR5 [extracellular] + pmet_HMR_2361 [cytosol] -> 3-oxo-eicosadienoyl-CoA [cytosol] + CO2 [cytosol] + CoA [cytosol]. (No3), encoded by ELOVL4.
- 0.000102881 prot_Q9GZR5 [extracellular] + pmet_HMR_2190 [cytosol] -> 3-oxooctadecanoyl-CoA [cytosol] + CO2 [cytosol] + CoA [cytosol]. (No3), encoded by ELOVL4.
- 0.000102881 prot_Q9GZR5 [extracellular] + pmet_HMR_2201 [cytosol] -> 3-oxoeicosanoyl-CoA [cytosol] + CO2 [cytosol] + CoA [cytosol]. (No3), encoded by ELOVL4.
- 0.000102881 prot_Q9GZR5 [extracellular] + pmet_HMR_2205 [cytosol] -> 3-oxodocosanoyl-CoA [cytosol] + CO2 [cytosol] + CoA [cytosol]. (No3), encoded by ELOVL4.
- 0.000102881 prot_Q9GZR5 [extracellular] + pmet_HMR_2211 [cytosol] -> 3-oxotetracosanoyl-CoA [cytosol] + CO2 [cytosol] + CoA [cytosol]. (No3), encoded by ELOVL4.
- 0.000102881 prot_Q9GZR5 [extracellular] + pmet_HMR_2215 [cytosol] -> 3-oxohexacosanoyl-CoA [cytosol] + CO2 [cytosol] + CoA [cytosol]. (No3), encoded by ELOVL4.
- 0.000102881 prot_Q9GZR5 [extracellular] + pmet_HMR_2259 [cytosol] -> 3-oxononadecanoyl-CoA [cytosol] + CO2 [cytosol] + CoA [cytosol]. (No3), encoded by ELOVL4.
- 0.000102881 prot_Q9GZR5 [extracellular] + pmet_HMR_2263 [cytosol] -> 3-oxoheneicosanoyl-CoA [cytosol] + CO2 [cytosol] + CoA [cytosol]. (No3), encoded by ELOVL4.
- 0.000102881 prot_Q9GZR5 [extracellular] + pmet_HMR_2267 [cytosol] -> 3-oxotricosanoyl-CoA [cytosol] + CO2 [cytosol] + CoA [cytosol]. (No3), encoded by ELOVL4.
- 0.000102881 prot_Q9GZR5 [extracellular] + pmet_HMR_2475 [cytosol] -> 3-keto-eicosa-8,11,14,17-all-cis-tetraenoyl-CoA [cytosol] + CO2 [cytosol] + CoA [cytosol]. (No3), encoded by ELOVL4.
- 0.000102881 prot_Q9GZR5 [extracellular] + pmet_HMR_2486 [cytosol] -> 3-oxo-docosa-7,10,13,16,19-all-cis-pentaenoyl-CoA [cytosol] + CO2 [cytosol] + CoA [cytosol]. (No3), encoded by ELOVL4.
- 0.000102881 prot_Q9GZR5 [extracellular] + pmet_HMR_2497 [cytosol] -> 3-oxo-tetracosa-9,12,15,18,21-all-cis-pentaenoyl-CoA [cytosol] + CO2 [cytosol] + CoA [cytosol]. (No3), encoded by ELOVL4.
- 0.000102881 prot_Q9GZR5 [extracellular] + pmet_HMR_2515 [cytosol] -> 3-oxo-docosa-10,13,16,19-all-cis-tetraenoyl-CoA [cytosol] + CO2 [cytosol] + CoA [cytosol]. (No3), encoded by ELOVL4.
- 0.000102881 prot_Q9GZR5 [extracellular] + pmet_HMR_2522 [cytosol] -> 3-oxo-tetracosa-12,15,18,21-all-cis-tetraenoyl-CoA [cytosol] + CO2 [cytosol] + CoA [cytosol]. (No3), encoded by ELOVL4.
- 0.000102881 prot_Q9GZR5 [extracellular] + pmet_HMR_2530 [cytosol] -> 3-oxoeicosa-cis,cis,cis-11,14,17-trienoyl-CoA [cytosol] + CO2 [cytosol] + CoA [cytosol]. (No3), encoded by ELOVL4.
- 0.000102881 prot_Q9GZR5 [extracellular] + pmet_HMR_2540 [cytosol] -> 3-oxo-docosa-13,16,19-all-cis-trienoyl-CoA [cytosol] + CO2 [cytosol] + CoA [cytosol]. (No3), encoded by ELOVL4.
- 0.000102881 prot_Q9GZR5 [extracellular] + pmet_HMR_2371 [cytosol] -> 3-oxo-dihomo-gamma-linolenoyl-CoA [cytosol] + CO2 [cytosol] + CoA [cytosol]. (No3), encoded by ELOVL4.
- 0.000102881 prot_Q9GZR5 [extracellular] + pmet_HMR_2395 [cytosol] -> 3-oxo-tetracosa-9,12,15,18-all-cis-tetraenoyl-CoA [cytosol] + CO2 [cytosol] + CoA [cytosol]. (No3), encoded by ELOVL4.
- 0.000102881 prot_Q9GZR5 [extracellular] + pmet_HMR_2415 [cytosol] -> 3-oxo-docosa-cis,cis,cis-10,13,16-trienoyl-CoA [cytosol] + CO2 [cytosol] + CoA [cytosol]. (No3), encoded by ELOVL4.
- 0.000102881 prot_Q9GZR5 [extracellular] + pmet_HMR_2423 [cytosol] -> 3-oxoeicosa-cis,cis-11,14-dienoyl-CoA [cytosol] + CO2 [cytosol] + CoA [cytosol]. (No3), encoded by ELOVL4.
- 0.000102881 prot_Q9GZR5 [extracellular] + pmet_HMR_2433 [cytosol] -> 3-oxodocasa-cis,cis-13,16-dienoyl-CoA [cytosol] + CO2 [cytosol] + CoA [cytosol]. (No3), encoded by ELOVL4.
- -> prot_Q9GZR7 in the extracellular. prot_Q9GZR7_exchange, encoded by DDX24.
- pmet_HMR_6916 [mitochondria] + 1.25125e-05 prot_Q9GZR7 [extracellular] -> ATP [mitochondria] + 4 H+ [mitochondria] + H2O [mitochondria]. (No28), encoded by DDX24.
- -> prot_Q9GZS1 in the extracellular. prot_Q9GZS1_exchange, encoded by POLR1E.
- pmet_HMR_7161 [cytosol] + 9.27644e-07 prot_Q9GZS1 [extracellular] -> PPi [cytosol] + RNA [cytosol]. (No21), encoded by POLR1E.
- -> prot_Q9GZT4 in the extracellular. prot_Q9GZT4_exchange, encoded by SRR.
- pmet_HMR_3883 [cytosol] + 0.000197006 prot_Q9GZT4 [extracellular] -> NH3 [cytosol] + pyruvate [cytosol]. (No2), encoded by SRR.
- 0.000197006 prot_Q9GZT4 [extracellular] + pmet_HMR_3974 [cytosol] -> NH3 [cytosol] + pyruvate [cytosol]. (No2), encoded by SRR.
- 0.000197006 prot_Q9GZT4 [extracellular] + pmet_HMR_4200 [cytosol] -> dehydroalanine [cytosol] + H2O [cytosol]. (No2), encoded by SRR.
- -> prot_Q9GZU7 in the extracellular. prot_Q9GZU7_exchange, encoded by CTDSP1.
- pmet_HMR_9578 [cytosol] + 1.63399e-06 prot_Q9GZU7 [extracellular] -> [protein] [cytosol] + Pi [cytosol]. (No39), encoded by CTDSP1.
- -> prot_Q9H008 in the extracellular. prot_Q9H008_exchange, encoded by LHPP.
- pmet_HMR_3975 [endoplasmic reticulum] + 4.97587e-06 prot_Q9H008 [extracellular] -> 2 Pi [endoplasmic reticulum]. (No1), encoded by LHPP.
- 4.97587e-06 prot_Q9H008 [extracellular] + pmet_HMR_3977 [cytosol] -> 2 Pi [cytosol]. (No1), encoded by LHPP.
- 4.97587e-06 prot_Q9H008 [extracellular] + pmet_HMR_6912 [mitochondria] -> 2 Pi [mitochondria]. (No1), encoded by LHPP.
- -> prot_Q9H093 in the extracellular. prot_Q9H093_exchange, encoded by NUAK2.
- pmet_HMR_9577 [cytosol] + 1.73611 prot_Q9H093 [extracellular] -> ADP [cytosol] + phosphoprotein [cytosol]. (No211), encoded by NUAK2.
- -> prot_Q9H0C8 in the extracellular. prot_Q9H0C8_exchange, encoded by ILKAP.
- pmet_HMR_9578 [cytosol] + 1.63399e-06 prot_Q9H0C8 [extracellular] -> [protein] [cytosol] + Pi [cytosol]. (No31), encoded by ILKAP.
- -> prot_Q9H0K1 in the extracellular. prot_Q9H0K1_exchange, encoded by SIK2.
- pmet_HMR_9577 [cytosol] + 1.73611 prot_Q9H0K1 [extracellular] -> ADP [cytosol] + phosphoprotein [cytosol]. (No235), encoded by SIK2.
- -> prot_Q9H0N5 in the extracellular. prot_Q9H0N5_exchange, encoded by PCBD2.
- pmet_HMR_4539 [cytosol] + 1.15741e-05 prot_Q9H0N5 [extracellular] -> H2O [cytosol] + O2-4a-cyclic-tetrahydrobiopterin [cytosol]. (No1), encoded by PCBD2.
- 1.15741e-05 prot_Q9H0N5 [extracellular] + pmet_HMR_4540 [nucleus] -> H2O [nucleus] + O2-4a-cyclic-tetrahydrobiopterin [nucleus]. (No1), encoded by PCBD2.
- 1.15741e-05 prot_Q9H0N5 [extracellular] + pmet_HMR_4541 [cytosol] -> quinonoid dihydrobiopterin [cytosol]. (No1), encoded by PCBD2.
- 1.15741e-05 prot_Q9H0N5 [extracellular] + pmet_HMR_4542 [nucleus] -> quinonoid dihydrobiopterin [nucleus]. (No1), encoded by PCBD2.
- 1.15741e-05 prot_Q9H0N5 [extracellular] + pmet_HMR_4543 [cytosol] -> H2O [cytosol] + quinonoid dihydrobiopterin [cytosol]. (No1), encoded by PCBD2.
- 1.15741e-05 prot_Q9H0N5 [extracellular] + pmet_HMR_4544 [nucleus] -> H2O [nucleus] + quinonoid dihydrobiopterin [nucleus]. (No1), encoded by PCBD2.
- 1.15741e-05 prot_Q9H0N5 [extracellular] + pmet_HMR_8538 [cytosol] -> dihydrobiopterin [cytosol] + H2O [cytosol]. (No1), encoded by PCBD2.
- 1.15741e-05 prot_Q9H0N5 [extracellular] + pmet_HMR_4539_REV [cytosol] -> 4alpha-hydroxytetrahydrobiopterin [cytosol]. (reversible) (No1), encoded by PCBD2.
- 1.15741e-05 prot_Q9H0N5 [extracellular] + pmet_HMR_4540_REV [nucleus] -> 4alpha-hydroxytetrahydrobiopterin [nucleus]. (reversible) (No1), encoded by PCBD2.
- 1.15741e-05 prot_Q9H0N5 [extracellular] + pmet_HMR_4541_REV [cytosol] -> O2-4a-cyclic-tetrahydrobiopterin [cytosol]. (reversible) (No1), encoded by PCBD2.
- 1.15741e-05 prot_Q9H0N5 [extracellular] + pmet_HMR_4542_REV [nucleus] -> O2-4a-cyclic-tetrahydrobiopterin [nucleus]. (reversible) (No1), encoded by PCBD2.
- 1.15741e-05 prot_Q9H0N5 [extracellular] + pmet_HMR_4543_REV [cytosol] -> 4alpha-hydroxytetrahydrobiopterin [cytosol]. (reversible) (No1), encoded by PCBD2.
- 1.15741e-05 prot_Q9H0N5 [extracellular] + pmet_HMR_4544_REV [nucleus] -> 4alpha-hydroxytetrahydrobiopterin [nucleus]. (reversible) (No1), encoded by PCBD2.
- -> prot_Q9H0P0 in the extracellular. prot_Q9H0P0_exchange, encoded by NT5C3A.
- pmet_HMR_4010 [cytosol] + 9.61169e-07 prot_Q9H0P0 [extracellular] -> adenosine [cytosol] + Pi [cytosol]. (No3), encoded by NT5C3A.
- 9.61169e-07 prot_Q9H0P0 + pmet_HMR_4081 -> adenosine + Pi in the extracellular. (No3), encoded by NT5C3A.
- 9.61169e-07 prot_Q9H0P0 [extracellular] + pmet_HMR_4082 [mitochondria] -> adenosine [mitochondria] + Pi [mitochondria]. (No3), encoded by NT5C3A.
- 9.61169e-07 prot_Q9H0P0 [extracellular] + pmet_HMR_4417 [cytosol] -> inosine [cytosol] + Pi [cytosol]. (No3), encoded by NT5C3A.
- 9.61169e-07 prot_Q9H0P0 [extracellular] + pmet_HMR_4449 [cytosol] -> guanosine [cytosol] + Pi [cytosol]. (No3), encoded by NT5C3A.
- 9.61169e-07 prot_Q9H0P0 + pmet_HMR_4450 -> guanosine + Pi in the extracellular. (No3), encoded by NT5C3A.
- 9.61169e-07 prot_Q9H0P0 [extracellular] + pmet_HMR_4602 [cytosol] -> deoxyguanosine [cytosol] + Pi [cytosol]. (No3), encoded by NT5C3A.
- 9.61169e-07 prot_Q9H0P0 [extracellular] + pmet_HMR_4632 [cytosol] -> deoxyadenosine [cytosol] + Pi [cytosol]. (No3), encoded by NT5C3A.
- 9.61169e-07 prot_Q9H0P0 [extracellular] + pmet_HMR_4056 [cytosol] -> Pi [cytosol] + thymidine [cytosol]. (No3), encoded by NT5C3A.
- 9.61169e-07 prot_Q9H0P0 [extracellular] + pmet_HMR_4177 [cytosol] -> cytidine [cytosol] + Pi [cytosol]. (No3), encoded by NT5C3A.
- 9.61169e-07 prot_Q9H0P0 + pmet_HMR_4179 -> cytidine + Pi in the extracellular. (No3), encoded by NT5C3A.